A KEGG organism pathway
Organism: Pectobacterium parmentieri WPP163 (Prokaryotes > Bacteria > Enterobacteria > Pectobacterium)
Derived from the reference map by orthology, which does not show that the pathway is active here.

Reaction sequence 1
Step 1: 3-Phospho-D-glycerate => 3-Phosphonooxypyruvate. 3-Phospho-D-glycerate + NAD+ <=> 3-Phosphonooxypyruvate + NADH + H+ (R01513, EC 1.1.1.95). Catalysed by D-3-phosphoglycerate dehydrogenase / 2-oxoglutarate reductase: Pecwa_3876.
Step 2: 3-Phosphonooxypyruvate => O-Phospho-L-serine. O-Phospho-L-serine + 2-Oxoglutarate <=> 3-Phosphonooxypyruvate + L-Glutamate (R04173, EC 2.6.1.52). Catalysed by phosphoserine aminotransferase: Pecwa_2000.
Step 3: O-Phospho-L-serine => L-Serine. O-Phospho-L-serine + H2O <=> L-Serine + Orthophosphate (R00582, EC 3.1.3.3). Catalysed by phosphoserine phosphatase: Pecwa_0547.

Reaction sequence 2 (genes listed for only part of it)
Step 1: Glycine => L-Serine. 5,10-Methylenetetrahydrofolate + Glycine + H2O <=> Tetrahydrofolate + L-Serine (R00945, EC 2.1.2.1). Catalysed by glycine hydroxymethyltransferase: Pecwa_1231, Pecwa_4018.
Step 2: L-Serine => Hydroxypyruvate. Reaction R00588. No gene is listed for this step.
Step 3: Hydroxypyruvate => D-Glycerate. D-Glycerate + NAD+ <=> Hydroxypyruvate + NADH + H+ (R01388, EC 1.1.1.29). Catalysed by glycerate dehydrogenase: Pecwa_1931.
Step 4: D-Glycerate => 2-Phospho-D-glycerate. Reaction R08572. No gene is listed for this step.
Step 5: 2-Phospho-D-glycerate <=> Phosphoenolpyruvate. 2-Phospho-D-glycerate <=> Phosphoenolpyruvate + H2O (R00658, EC 4.2.1.11). Catalysed by enolase 1/2/3: Pecwa_3545.
Step 6: Phosphoenolpyruvate => Oxaloacetate. Orthophosphate + Oxaloacetate <=> H2O + Phosphoenolpyruvate + CO2 (R00345, EC 4.1.1.31). Catalysed by phosphoenolpyruvate carboxylase: Pecwa_4350.
Step 7: Oxaloacetate => (S)-Malate. (S)-Malate + NAD+ <=> Oxaloacetate + NADH + H+ (R00342, EC 1.1.1.37). Catalysed by malate dehydrogenase: Pecwa_0788.
Step 8: (S)-Malate => L-Malyl-CoA. Reaction R01256. No gene is listed for this step.
Step 9: L-Malyl-CoA => Glyoxylate. Reaction R00473. No gene is listed for this step.
Step 10: Glyoxylate => Glycine. Reaction R00588. No gene is listed for this step.

Reaction sequence 3 (genes listed for only part of it)
Step 1: Formaldehyde => Glycerone. Reaction R01440. No gene is listed for this step.
Step 2: Glycerone => Glycerone phosphate. Reaction R01011. No gene is listed for this step.
Step 3: Glycerone phosphate <=> D-Fructose 1,6-bisphosphate. D-Fructose 1,6-bisphosphate <=> Glycerone phosphate + D-Glyceraldehyde 3-phosphate (R01068, EC 4.1.2.13). Catalysed by fructose-bisphosphate aldolase, class II: Pecwa_0331, Pecwa_0332, Pecwa_3897.
Step 4: D-Fructose 1,6-bisphosphate => D-Fructose 6-phosphate. D-Fructose 1,6-bisphosphate + H2O <=> D-Fructose 6-phosphate + Orthophosphate (R00762, EC 3.1.3.11). Catalysed by fructose-1,6-bisphosphatase II: Pecwa_0173; fructose-1,6-bisphosphatase I: Pecwa_3912.

Further reactions
Acetate <=> Acetyl phosphate. ATP + Acetate <=> ADP + Acetyl phosphate (R00315, EC 2.7.2.1). Catalysed by acetate kinase: Pecwa_1484.
Acetyl phosphate <=> Acetyl-CoA. Acetyl-CoA + Orthophosphate <=> CoA + Acetyl phosphate (R00230, EC 2.3.1.8). Catalysed by phosphate acetyltransferase: Pecwa_1483.
Acetate <=> Acetyl-CoA. ATP + Acetate + CoA <=> AMP + Diphosphate + Acetyl-CoA (R00235, EC 6.2.1.1). Catalysed by acetyl-CoA synthetase: Pecwa_0914.
(2R)-3-Sulfolactate => 3-Sulfopyruvate. (2R)-3-Sulfolactate + NAD+ <=> 3-Sulfopyruvate + NADH + H+ (R07136, EC 1.1.1.37). Catalysed by malate dehydrogenase: Pecwa_0788.
D-Fructose 6-phosphate => D-Fructose 1,6-bisphosphate. ATP + D-Fructose 6-phosphate <=> ADP + D-Fructose 1,6-bisphosphate (R00756, EC 2.7.1.11). Catalysed by 6-phosphofructokinase 1: Pecwa_0138, Pecwa_2252.
L-Serine => 5,10-Methylenetetrahydromethanopterin. L-Serine + 5,6,7,8-Tetrahydromethanopterin <=> 5,10-Methylenetetrahydromethanopterin + Glycine + H2O (R09099, EC 2.1.2.1). Catalysed by glycine hydroxymethyltransferase: Pecwa_1231, Pecwa_4018.
2-Phospho-D-glycerate <=> 3-Phospho-D-glycerate (R01518, EC 5.4.2.11). Catalysed by 2,3-bisphosphoglycerate-dependent phosphoglycerate mutase: Pecwa_3076; 2,3-bisphosphoglycerate-dependent phosphoglycerate mutase: Pecwa_3868.
CO2 => Formate. CO2 + Hydrogen <=> Formate (R12754, EC 1.17.98.5). Catalysed by formate dehydrogenase (hydrogenase) / hydrogen-dependent carbon dioxide reductase: Pecwa_1781.
Pyruvate => Phosphoenolpyruvate. ATP + Pyruvate + H2O <=> AMP + Phosphoenolpyruvate + Orthophosphate (R00199, EC 2.7.9.2). Catalysed by pyruvate, water dikinase: Pecwa_2758.
S-(Hydroxymethyl)glutathione => S-Formylglutathione. S-(Hydroxymethyl)glutathione + NAD+ <=> S-Formylglutathione + NADH + H+ (R06983, EC 1.1.1.284). Catalysed by S-(hydroxymethyl)glutathione dehydrogenase / alcohol dehydrogenase: Pecwa_1938.
S-Formylglutathione => Formate. S-Formylglutathione + H2O <=> Formate + Glutathione (R00527, EC 3.1.2.12). Catalysed by S-formylglutathione hydrolase: Pecwa_1937.

This pathway is Methane metabolism - Pectobacterium parmentieri WPP163.
KEGG pathway pwa00680
Class: Metabolism > Energy metabolism

Modules complete in this genome
Serine biosynthesis, glycerate-3P => serine (M00020)
